AGORA2 Staphylococcus aureus M0648: Nucleotide salvage pathway
Organism: Staphylococcus aureus M0648
4 reactions and 4 genes.

- Adenine + 5-Phospho-alpha-D-ribose 1-diphosphate => AMP + Diphosphate in the cytosol. Adenine Phosphoribosyltransferase (EC 2.4.2.7, 2.4.2.8), encoded by B457_RS15675. Rhea 16612; KEGG R00190; MetaNetX MNXR95482.
- Guanine + 5-Phospho-alpha-D-ribose 1-diphosphate => GMP + Diphosphate in the cytosol. Guanine Phosphoribosyltransferase (EC 2.4.2.22, 2.4.2.7, 2.4.2.8), encoded by B457_RS09865. Rhea 25427; KEGG R01229; MetaNetX MNXR100409.
- Hypoxanthine + 5-Phospho-alpha-D-ribose 1-diphosphate => IMP + Diphosphate in the cytosol. Hypoxanthine Phosphoribosyltransferase (Hypoxanthine) (EC 2.4.2.8), encoded by B457_RS09865. Rhea 17976; KEGG R01132; MetaNetX MNXR100752.
- 5-Phospho-alpha-D-ribose 1-diphosphate + uracil => Diphosphate + UMP in the cytosol. uracil phosphoribosyltransferase (EC 2.4.2.9), encoded by (B457_RS04370 or B457_RS13265) and B457_RS13265. KEGG R00966; MetaNetX MNXR105142.

Genes: B457_RS15675, B457_RS09865, B457_RS04370, B457_RS13265